Aminobenzoate degradation in Streptococcus sp. FDAARGOS_520
Subsystem of 2420308.3 (emmamglass/PATHGENN), a genome-scale metabolic model of Streptococcus sp. FDAARGOS_520. It holds 4 reactions and 7 genes.
The model file names no subsystems; reactions are grouped by the subsystem or pathway that their identifiers have in BiGG, VMH, KEGG or MetaCyc, so a group may be only a fragment of its pathway.
Identifiers like bhm:D558_0941 are KEGG genes, often of other species, which seem to stand in for this genome's matching genes.

reaction | equation | compartment | EC | gene rule | PMID
(S)-2-Hydroxy-2-Phenylacetate:Acceptor 2-Oxidoreductase | (S)-Mandelate + FMN <=> FMNH2 + Benzoylformate | cytosol | 1.1.99.31 | bhm:D558_0941 | -
Acylamide aminohydrolase | Benzamide + H2O => NH3 + Benzoate | cytosol | 3.5.1.4 | sag:SAG1474 or lagg:B0E33_10030 or sag:SAG1611 | -
Benzoyl phosphate phosphohydrolase | Benzoyl phosphate + H2O => Phosphate + H+ + Benzoate | cytosol | 3.6.1.7 | sag:SAG1607 | -
4-Nitrophenylphosphatase | 4-Nitrophenyl phosphate + H2O <=> PNP + Phosphate | cytosol | 3.1.3.1, 3.1.3.2, 3.1.3.41 | sag:SAG0892 or bph:Bphy_7446 | -

Genes: bhm:D558_0941, sag:SAG1474, lagg:B0E33_10030, sag:SAG1611, sag:SAG1607, sag:SAG0892, bph:Bphy_7446